One subsystem of Lactobacillus rhamnosus strain Lrh38 (Tjmoutinho/Lactobacillus), a genome-scale metabolic model of Lacticaseibacillus rhamnosus: 7 reactions and 6 genes.
The model file names no subsystems; reactions are grouped by the subsystem or pathway that their identifiers have in BiGG, VMH, KEGG or MetaCyc, so a group may be only a fragment of its pathway.

1. L-Tyrosine:2-oxoglutarate aminotransferase, EC 2.6.1.1, 2.6.1.5, 2.6.1.57
   2-Oxoglutarate + L-Tyrosine ⇌ L-Glutamate + p-hydroxyphenylpyruvate  (cytosol)
   Genes: (47715_._279_._peg_._1151 or 47715_._279_._peg_._602) or (47715_._279_._peg_._670 or 47715_._279_._peg_._677) or (47715_._279_._peg_._1200 or 47715_._279_._peg_._1211)

2. rxn03397_c, EC 2.1.1.201
   S-Adenosyl-L-methionine + 2-Octaprenyl-6-methoxy-1,4-benzoquinone → S-Adenosyl-homocysteine + H+ + 2-Octaprenyl-3-methyl-6-methoxy-1,4-benzoquinone  (cytosol)

3. 2-Octaprenyl-3-methyl-6-methoxy-1,4-benzoquinone ,NADPH2:oxygen oxidoreductase, EC 1.14.13.-
   NADPH + O2 + H+ + 2-Octaprenyl-3-methyl-6-methoxy-1,4-benzoquinone → H2O + NADP + 2-Octaprenyl-3-methyl-5-hydroxy-6-methoxy-1,4-benzoquinone  (cytosol)

4. 3-demethylubiquinone-9 3-o-methyltransferase, EC 2.1.1.64
   S-Adenosyl-L-methionine + 2-Octaprenyl-3-methyl-5-hydroxy-6-methoxy-1,4-benzoquinone → S-Adenosyl-homocysteine + H+ + Ubiquinone-8  (cytosol)

5. S-adenosyl-L-methionine:3-(all-trans-octaprenyl)benzene-1,2-diol 2-O-methyltransferase, EC 2.1.1.222
   S-Adenosyl-L-methionine + 2-Octaprenyl-6-hydroxyphenol → S-Adenosyl-homocysteine + H+ + 2-Octaprenyl-6-methoxyphenol  (cytosol)

6. all-trans-octaprenyl-diphosphate:4-hydroxybenzoate 3-octaprenyltransferase, EC 2.5.1.-, 2.5.1.39
   4-Hydroxybenzoate + Farnesylfarnesylgeraniol → PPi + H+ + 3-Octaprenyl-4-hydroxybenzoate  (cytosol)

7. 3-octaprenyl-4-hydroxybenzoate carboxy-lyase, EC 4.1.1.-
   H+ + 3-Octaprenyl-4-hydroxybenzoate → CO2 + 2-Octaprenylphenol  (cytosol)

Genes: 47715_._279_._peg_._1151, 47715_._279_._peg_._602, 47715_._279_._peg_._670, 47715_._279_._peg_._677, 47715_._279_._peg_._1200, 47715_._279_._peg_._1211

Subsystem: Ubiquinone and other terpenoid-quinone biosynthesis